One subsystem of Path2Models BMID000000142064, a genome-scale metabolic model of Streptococcus salivarius (strain JIM8777): 15 reactions and 11 genes.
The model assigns no subsystems; reactions are grouped by the KEGG pathway of their KEGG reaction, so a group may be only a fragment of its pathway. Arrows are two-way because the pipeline did not curate directions.

reaction | equation | compartment | EC | gene rule | PMID
D-fructose-1,6-bisphosphate D-glyceraldehyde-3-phosphate-lyase (glycerone-phosphate-forming) | D-fructofuranose 1,6-bisphosphate(4-) <=> D-glyceraldehyde 3-phosphate + glycerone phosphate | intracellular | 4.1.2.13 | SALIVA_RS09565 [SALIVA_1958] | -
D-glyceraldehyde-3-phosphate:NAD+ oxidoreductase (phosphorylating) | H(+) + NADH(2-) + 3-phosphonato-D-glyceroyl phosphate(4-) <=> D-glyceraldehyde 3-phosphate + NAD(+) + phosphate | intracellular | 1.2.1.12, 1.2.1.13, 1.2.1.59 | gap [SALIVA_1852] | -
D-glyceraldehyde-3-phosphate aldose-ketose-isomerase | glycerone phosphate <=> D-glyceraldehyde 3-phosphate | intracellular | 5.3.1.1 | tpiA [SALIVA_0472] | -
Sedoheptulose-7-phosphate:D-glyceraldehyde-3-phosphate glycolaldehyde transferase | sedoheptulose 7-phosphate(2-) + D-glyceraldehyde 3-phosphate <=> D-xylulose 5-phosphate(2-) + D-ribose 5-phosphate | intracellular | 2.2.1.1 | tkt [SALIVA_0473] | -
D-ribose-5-phosphate aldose-ketose-isomerase | D-ribulose 5-phosphate(2-) <=> D-ribose 5-phosphate | intracellular | 5.3.1.20, 5.3.1.6 | rpiA [SALIVA_1024] | -
D-Ribulose-5-phosphate 3-epimerase | D-xylulose 5-phosphate(2-) <=> D-ribulose 5-phosphate(2-) | intracellular | 5.1.3.1 | rpe [SALIVA_1860] | -
D-Fructose 6-phosphate:D-glyceraldehyde-3-phosphate glycolaldehyde transferase | D-xylulose 5-phosphate(2-) + D-erythrose 4-phosphate(2-) <=> D-glyceraldehyde 3-phosphate + beta-D-fructofuranose 6-phosphate(2-) | intracellular | 2.2.1.1 | tkt [SALIVA_0473] | -
D-glyceraldehyde-3-phosphate:NADP+ oxidoreductase (phosphorylating) | H(+) + 3-phosphonato-D-glyceroyl phosphate(4-) + NADPH <=> NADP(+) + D-glyceraldehyde 3-phosphate + phosphate | intracellular | 1.2.1.13, 1.2.1.59 | gap [SALIVA_1852] | -
D-Fructose-1,6-bisphosphate 1-phosphohydrolase | H2O + D-fructofuranose 1,6-bisphosphate(4-) <=> beta-D-fructofuranose 6-phosphate(2-) + phosphate | intracellular | 3.1.3.11 | pfkA [SALIVA_0891] | -
Sedoheptulose 1,7-bisphosphate D-glyceraldehyde-3-phosphate-lyase | D-erythrose 4-phosphate(2-) + glycerone phosphate <=> sedoheptulose 1,7-bisphosphate(4-) | intracellular | 4.1.2.-, 4.1.2.13 | SALIVA_RS09565 [SALIVA_1958] | -
ATP:3-phospho-D-glycerate 1-phosphotransferase | 3-phosphonato-D-glyceroyl phosphate(4-) + ADP <=> 3-phospho-D-glycerate + ATP | intracellular | 2.7.2.3 | SALIVA_RS09025 [SALIVA_1850] | -
L-Alanine:2-oxoglutarate aminotransferase | pyruvate + L-glutamate <=> 2-oxoglutarate + L-alanine zwitterion | intracellular | 2.6.1.2 | SALIVA_RS08345 [SALIVA_1705] or ald [SALIVA_0560] | -
L-Aspartate:2-oxoglutarate aminotransferase | oxaloacetate + L-glutamate <=> 2-oxoglutarate + L-aspartate(1-) | intracellular | 2.6.1.1 | SALIVA_RS08345 [SALIVA_1705] | -
phosphate:oxaloacetate carboxy-lyase (adding phosphate;phosphoenolpyruvate-forming) | H(+) + oxaloacetate + phosphate <=> CO(2) + H2O + phosphoenolpyruvate | intracellular | 4.1.1.31 | ppc [SALIVA_0772] | -
ATP:oxaloacetate carboxy-lyase (transphosphorylating;phosphoenolpyruvate-forming) | CO(2) + ADP + phosphoenolpyruvate <=> ATP + oxaloacetate | intracellular | 4.1.1.49 | ppc [SALIVA_0772] | -

Genes: SALIVA_RS09565, gap, tpiA, SALIVA_RS09025, tkt, rpiA, rpe, SALIVA_RS08345, ald, ppc, pfkA

Subsystem: Carbon fixation in photosynthetic organisms